One subsystem of model (mjenior/Klebsiella_2021), a genome-scale metabolic model of Klebsiella pneumoniae subsp. pneumoniae MGH 78578: 5 reactions and 7 genes.
The model file names no subsystems; reactions are grouped by the subsystem or pathway that their identifiers have in BiGG, VMH, KEGG or MetaCyc, so a group may be only a fragment of its pathway.

1. Ribose-5-phosphate isomerase, EC 5.3.1.6
   Alpha-D-Ribose 5-phosphate ⇌ D-Ribulose 5-phosphate  (cytosol)
   Genes: KPN_01125 or rpiA [KPN_03349]

2. Ribulose 5-phosphate 3-epimerase, EC 5.1.3.1
   D-Ribulose 5-phosphate ⇌ D-Xylulose 5-phosphate  (cytosol)
   Genes: rpe [KPN_03757]

3. Transketolase, EC 2.2.1.1
   Alpha-D-Ribose 5-phosphate + D-Xylulose 5-phosphate ⇌ Glyceraldehyde 3-phosphate + Sedoheptulose 7-phosphate  (cytosol)
   Genes: tktA [KPN_01127] or tktA [KPN_03357] or tktB [KPN_02799]

4. Transaldolase, EC 2.2.1.2
   Glyceraldehyde 3-phosphate + Sedoheptulose 7-phosphate ⇌ D-Erythrose 4-phosphate + D-Fructose 6-phosphate  (cytosol)
   Genes: talA [KPN_01126] or talA [KPN_02798] or talB [KPN_00008]

5. Transketolase, EC 2.2.1.1
   D-Erythrose 4-phosphate + D-Xylulose 5-phosphate ⇌ D-Fructose 6-phosphate + Glyceraldehyde 3-phosphate  (cytosol)
   Genes: tktB [KPN_02799] or tktA [KPN_01127] or tktA [KPN_03357]

Subsystem: Pentose phosphate pathway